NAD(P)/NADPH interconversion in an organism or community that the file does not name
Subsystem of Core_model_1_0_0_alpha (Subasree514/Flux_Simulations), a genome-scale metabolic model of an organism or community that the file does not name. It holds 4 reactions.

- 5 H+ [mitochondrion] + UBIQUINONE [mitochondrion innermembrane interacting with inter membrane space] + NADH [mitochondrion] → 4 H+ [cytoplasm] + UBIQUINOL [mitochondrion innermembrane interacting with inter membrane space] + NAD [mitochondrion]. NADH-DEHYDROG-A-RXN:NADH dehydrogenase (ubiquinone) (EC 1.6.5.3), no gene assigned.
- 5 H+ [mitochondrion] + UBIQUINONE [mitochondrion innermembrane interacting with cristal space] + NADH [mitochondrion] → 4 H+ [mitochondrial intermembrane space] + UBIQUINOL [mitochondrion innermembrane interacting with cristal space] + NAD [mitochondrion]. NADH-DEHYDROG-A-RXN:NADH dehydrogenase (ubiquinone) (EC 1.6.5.3), no gene assigned.
- ATP + NADH → H+ + NADPH + ADP in the cytoplasm. NADH-KINASE-RXN:NIL (EC 2.7.1.86), no gene assigned.
- NADP + H2O → NAD + Pi in the cytoplasm. RXN-7703:NIL (EC 3.1.3.-), no gene assigned.